AGORA 1.03 Ruminococcus gnavus ATCC 29149: genome-scale metabolic model of Ruminococcus gnavus ATCC 29149
AGORA reconstructs the metabolism of human gut microbes semi-automatically (Magnusdottir et al. 2017, PMID 27893703).

The model has 1202 reactions, 1068 metabolites and 743 genes. Metabolites by compartment: cytosol 918, extracellular space 150.

Subsystems (reactions, genes):
- Exchange/demand reaction: 158, 123
- Glycerophospholipid metabolism: 156, 21
- Transport, extracellular: 125, 117
- Fatty acid synthesis: 98, 8
- Nucleotide interconversion: 59, 38
- Cell wall biosynthesis: 39, 21
- Glycolysis/gluconeogenesis: 32, 35
- Vitamin B12 metabolism: 32, 20
- Lipopolysaccharide biosynthesis: 30, 1
- Pyrimidine synthesis: 25, 19
- Valine, leucine, and isoleucine metabolism: 22, 15
- Starch and sucrose metabolism: 19, 16
- Peptide metabolism: 18, 3
- Pyruvate metabolism: 17, 25
- Pentose phosphate pathway: 17, 27
- Pentose and glucuronate interconversions: 16, 15
- Aminosugar metabolism: 16, 18
- NAD metabolism: 16, 10
- O-Glycan degradation: 15, 0
- Purine catabolism: 14, 14
- Arginine and proline metabolism: 14, 22
- Folate metabolism: 14, 9
- Glycine, serine, alanine, and threonine metabolism: 14, 16
- Methionine and cysteine metabolism: 12, 15
- Histidine metabolism: 12, 12
- Citric acid cycle: 12, 9
- Purine synthesis: 11, 11
- Phenylalanine metabolism: 11, 13
- Bile acid metabolism: 10, 4
- Terpenoid backbone biosynthesis: 10, 9
- Pyrimidine catabolism: 10, 8
- Alanine and aspartate metabolism: 9, 18
- Tryptophan metabolism: 9, 9
- Lysine metabolism: 8, 11
- Vitamin B6 metabolism: 8, 6
- CoA synthesis: 8, 5
- Thiamine metabolism: 8, 9
- Reactions with no subsystem: 8, 9
- Fatty acid oxidation: 7, 4
- Urea cycle: 7, 9
- Galactose metabolism: 7, 15
- Fructose and mannose metabolism: 6, 7
- Plant polysaccharide degradation: 6, 6
- Glyoxylate and dicarboxylate metabolism: 6, 9
- Heme synthesis: 5, 3
- Glutamate metabolism: 5, 9
- Unassigned: 5, 8
- Propanoate metabolism: 4, 6
- Biotin metabolism: 3, 4
- Vitamin B2 metabolism: 3, 5
- Tyrosine metabolism: 3, 2
- beta-Alanine metabolism: 2, 2
- Butanoate metabolism: 2, 0
- Cholesterol metabolism: 2, 1
- Nucleotide sugar metabolism: 2, 2
- tRNA Charging: 2, 2
- Nucleotide salvage pathway: 2, 1
- Tropane, piperidine and pyridine alkaloid biosynthesis: 1, 0
- Glutathione metabolism: 1, 3
- Ascorbate and aldarate metabolism: 1, 1
- Nitrogen metabolism: 1, 0
- Miscellaneous: 1, 0
- Squalene and cholesterol synthesis: 1, 1
- Oxidative phosphorylation: 1, 1
- Others: 1, 0
- Selenoamino acid metabolism: 1, 1
- ROS detoxification: 1, 1
- Sulfur metabolism: 1, 2

Biomass reaction biomass536: 0.0078094 acyl carrier protein + 0.029088 Peptidoglycan polymer (n subunits) + 0.50006 L-alanine + 0.0078094 S-Adenosyl-L-methionine + 0.28827 L-argininium(1+) + 0.23468 L-asparagine + 0.23468 L-aspartate(1-) + 40.1701 ATP + 0.0078094 calcium(2+) + 0.0078094 Chloride + 0.0078094 Coenzyme A + 0.0078094 Co2+ + 0.029088 core oligosaccharide lipid A + 0.12988 CTP + 0.0078094 Cu2+ + 0.08898 L-cysteine + 0.011747 dATP + 0.011747 dCTP + 0.011747 dGTP + DNA replication + 0.011747 dTTP + 0.0078094 Flavin adenine dinucleotide oxidized + 0.0078094 Fe2+ + 0.0078094 Fe3+ + 0.25601 L-glutamine + 0.25601 L-glutamate(1-) + 0.5958 Glycine + 0.2091 GTP + 34.7965 Water + 0.092623 L-histidine + 0.28255 L-isoleucine + 0.0078094 potassium + 0.43866 L-leucine + 0.33355 L-lysinium(1+) + 0.14934 L-methionine + 0.0078094 magnesium + 0.0078094 Mn2+ + 0.0078094 Nicotinamide adenine dinucleotide + 0.0078094 Nicotinamide adenine dinucleotide phosphate + 0.18056 L-phenylalanine + 0.21543 L-proline + Protein biosynthesis + 0.0078094 Pyridoxal 5-phosphate + 0.0078094 Riboflavin + RNA transcription + 0.2097 L-serine + 0.0078094 sulfate + 0.24665 L-threonine + 0.055157 L-tryptophan + 0.13425 L-tyrosine + 0.029088 Undecaprenyl diphosphate + 0.14027 UTP + 0.4116 L-valine + 0.0078094 Zinc => 0.029088 Peptidoglycan polymer (n-1 subunits) + 40 ADP + 0.0078094 apoprotein + Produced biomass + 40 proton + 39.9922 hydrogenphosphate + 0.6024 Diphosphate